. (ModelSEED/MicrobiomeNotebooks): Glycerolipid metabolism
Organism: Anaerobutyricum hallii DSM 3353
4 reactions and 9 genes.
The model file names no subsystems; reactions are grouped by the subsystem or pathway that their identifiers have in BiGG, VMH, KEGG or MetaCyc, so a group may be only a fragment of its pathway.

1. glycerol:NAD+ 2-oxidoreductase, EC 1.1.1.6
   NAD + Glycerol <=> NADH + H+ + Glycerone  (cytosol)
   Genes: MPKEFC_07320 or MPKEFC_13170

2. ATP:glycerol 3-phosphotransferase, EC 2.7.1.30
   ATP + Glycerol => ADP + H+ + Glycerol-3-phosphate  (cytosol)
   Genes: MPKEFC_00245 or MPKEFC_00805 or MPKEFC_06195 or MPKEFC_09030

3. Glycerol:NAD+ oxidoreductase, EC 1.1.1.-, 1.1.1.1, 1.1.1.21
   NAD + Glycerol <=> NADH + H+ + D-Glyceraldehyde  (cytosol)
   Genes: MPKEFC_00730 or MPKEFC_01810 or MPKEFC_08700

4. propane-1,3-diol:NAD+ 1-oxidoreductase, EC 1.1.1.202
   NAD + 1,3-Propanediol <=> NADH + H+ + 3-Hydroxypropanal  (cytosol)
   Genes: MPKEFC_00730